Cardiolipin Biosynthesis CL(18:1(11Z)/20:4(5Z,8Z,11Z,14Z)/20:4(5Z,8Z,11Z,14Z)/18:0) (SMP0028735, PW029612)

Organism: Homo sapiens
Category: Metabolic

Description
Cardiolipin (CL) is an important component of the inner mitochondrial membrane where it constitutes about 20% of the total lipid composition. It is essential for the optimal function of numerous enzymes that are involved in mitochondrial energy metabolism. (Wikipedia) Cardiolipin biosynthesis occurs mainly in the mitochondria, but there also exists an alternative synthesis route for CDP-diacylglycerol that takes place in the endoplasmic reticulum. This second route may supplement this pathway. All membrane-localized enzymes are coloured dark green in the image. First, dihydroxyacetone phosphate (or glycerone phosphate) from glycolysis is used by the cytosolic enzyme glycerol-3-phosphate dehydrogenase [NAD(+)] to synthesize sn-glycerol 3-phosphate. Second, the mitochondrial outer membrane enzyme glycerol-3-phosphate acyltransferase esterifies an acyl-group to the sn-1 position of sn-glycerol 3-phosphate to form 1-acyl-sn-glycerol 3-phosphate (lysophosphatidic acid or LPA). Third, the enzyme 1-acyl-sn-glycerol-3-phosphate acyltransferase converts LPA into phosphatidic acid (PA or 1,2-diacyl-sn-glycerol 3-phosphate) by esterifying an acyl-group to the sn-2 position of the glycerol backbone. PA is then transferred to the inner mitochondrial membrane to continue cardiolipin synthesis. Fourth, magnesium-dependent phosphatidate cytidylyltransferase catalyzes the conversion of PA into CDP-diacylglycerol. Fifth, CDP-diacylglycerol--glycerol-3-phosphate 3-phosphatidyltransferase synthesizes phosphatidylglycerophosphate (PGP). Sixth, phosphatidylglycerophosphatase and protein-tyrosine phosphatase dephosphorylates PGP to form phosphatidylglycerol (PG). Last, cardiolipin synthase catalyzes the synthesis of cardiolipin by transferring a phosphatidyl group from a second CDP-diacylglycerol to PG. It requires a divalent metal cation cofactor.

Steps
1. NADH + Dihydroxyacetone phosphate + Hydrogen Ion => NAD + Glycerol 3-phosphate; catalysed by Glycerol-3-phosphate dehydrogenase [NAD(+)], cytoplasmic (GPD1)
2. Glycerol 3-phosphate + cis-Vaccenoyl-CoA => Coenzyme A + LPA(18:1(11Z)/0:0); catalysed by Glycerol-3-phosphate acyltransferase 1, mitochondrial (GPAM)
3. Arachidonyl-CoA + LPA(18:1(11Z)/0:0) => Coenzyme A + PA(18:1(11Z)/20:4(5Z,8Z,11Z,14Z)); catalysed by 1-acyl-sn-glycerol-3-phosphate acyltransferase epsilon (AGPAT5)
4. Cytidine triphosphate + PA(18:1(11Z)/20:4(5Z,8Z,11Z,14Z)) => CDP-DG(18:1(11Z)/20:4(5Z,8Z,11Z,14Z)) + Pyrophosphate; catalysed by Phosphatidate cytidylyltransferase 2 (CDS2); EC 2.7.7.41
5. CDP-DG(18:1(11Z)/20:4(5Z,8Z,11Z,14Z)) + Glycerol 3-phosphate => Cytidine monophosphate + PGP(18:1(11Z)/20:4(5Z,8Z,11Z,14Z)); catalysed by CDP-diacylglycerol--glycerol-3-phosphate 3-phosphatidyltransferase, mitochondrial (PGS1); EC 2.7.8.5
6. Water + PGP(18:1(11Z)/20:4(5Z,8Z,11Z,14Z)) => PG(18:1(11Z)/20:4(5Z,8Z,11Z,14Z)) + Phosphate; catalysed by Phosphatidylglycerophosphatase and protein-tyrosine phosphatase 1 (PTPMT1)
7. CDP-DG(20:4(5Z,8Z,11Z,14Z)/18:0) + PG(18:1(11Z)/20:4(5Z,8Z,11Z,14Z)) => Cytidine monophosphate + CL(18:1(11Z)/20:4(5Z,8Z,11Z,14Z)/20:4(5Z,8Z,11Z,14Z)/18:0); catalysed by Cardiolipin synthase (CRLS1)

Linked pathways
Glycolysis via Dihydroxyacetone phosphate

Proteins
Phosphatidate cytidylyltransferase 2 (CDS2, O95674); Cardiolipin synthase (CRLS1, Q9UJA2); CDP-diacylglycerol--glycerol-3-phosphate 3-phosphatidyltransferase, mitochondrial (PGS1, Q32NB8); Glycerol-3-phosphate acyltransferase 1, mitochondrial (GPAM, Q9HCL2); Glycerol-3-phosphate dehydrogenase [NAD(+)], cytoplasmic (GPD1, P21695); Phosphatidylglycerophosphatase and protein-tyrosine phosphatase 1 (PTPMT1, Q8WUK0); 1-acyl-sn-glycerol-3-phosphate acyltransferase epsilon (AGPAT5, Q9NUQ2)

Metabolites
Arachidonyl-CoA; CDP-DG(18:1(11Z)/20:4(5Z,8Z,11Z,14Z)); CDP-DG(20:4(5Z,8Z,11Z,14Z)/18:0); CL(18:1(11Z)/20:4(5Z,8Z,11Z,14Z)/20:4(5Z,8Z,11Z,14Z)/18:0); Coenzyme A; Cytidine monophosphate; Cytidine triphosphate; Dihydroxyacetone phosphate; Glycerol 3-phosphate; Hydrogen Ion; LPA(18:1(11Z)/0:0); NAD; NADH; PA(18:1(11Z)/20:4(5Z,8Z,11Z,14Z)); PG(18:1(11Z)/20:4(5Z,8Z,11Z,14Z)); PGP(18:1(11Z)/20:4(5Z,8Z,11Z,14Z)); Phosphate; Pyrophosphate; Water; cis-Vaccenoyl-CoA

References
PMID 16678169, PMID 21173190, PMID 22409430, PMID 18238778, PMID 16460752, PMID 24549054, PMID 7772607, PMID 14702039, PMID 17974005